HOT1A3_RAST_annotation_gapfill_model_SEED_model (wosnat/HOT1A3-model), a genome-scale metabolic model of an organism or community that the file does not name: subsystems with one or two reactions
The model file names no subsystems; reactions are grouped by the subsystem or pathway that their identifiers have in BiGG, VMH, KEGG or MetaCyc, so a group may be only a fragment of its pathway.

- Glycerol-3-phosphate + Ubiquinone-8 → Glycerone-phosphate + Ubiquinol-8 in the cytosol_0. sn glycerol 3 phosphate ubiquinone 8 oxidoreductase (EC 1.1.5.3, 1.1.99.5), encoded by ACZ81_RS01025.
- Glycerol-3-phosphate + 2-Demethylmenaquinone 8 → Glycerone-phosphate + 2-Demethylmenaquinol 8 in the cytosol_0. anaerobic glycerol 3 phosphate dehydrogenase (EC 1.1.5.3, 1.1.99.5), encoded by ACZ81_RS01025.
Subsystem: glycerol-3-phosphate to cytochrome bo oxidase electron transfer

- Glycerol [cytosol_0] ⇌ Glycerol [extracellular_0]. glycerol transport in/out via diffusion reversible, encoded by ACZ81_RS15830.
Subsystem: glycerol degradation I

- D-Glucose [extracellular_0] + H+ [extracellular_0] → D-Glucose [cytosol_0] + H+ [cytosol_0]. D-glucose transport in via proton symport, encoded by ACZ81_RS15425.
Subsystem: 1,3-propanediol biosynthesis (engineered)

- ADP [cytosol_0] + Phosphate [cytosol_0] + 4 H+ [extracellular_0] ⇌ H2O [cytosol_0] + ATP [cytosol_0] + 3 H+ [cytosol_0]. F1 ATPase (EC 3.6.3.14, 7.1.2.2), encoded by ACZ81_RS19835 or ACZ81_RS19875 or ACZ81_RS19845 or ACZ81_RS19840 or ACZ81_RS19850 or ACZ81_RS19855.
Subsystem: ATP biosynthesis

- NADH + H+ + Ubiquinone-8 → NAD + Ubiquinol-8 in the cytosol_0. dihydronicotinamide adenine dinucleotide coenzyme Q reductase (EC 1.6.5.2, 1.6.5.3, 1.6.5.9), encoded by ACZ81_RS18785.
- Succinate + Ubiquinone-8 → Fumarate + Ubiquinol-8 in the cytosol_0. fumarate reductase complex ie FRD involved in anaerobic respiration repressed in aerobic respiration (EC 1.3.5.1, 1.3.99.1), encoded by ACZ81_RS09785 or ACZ81_RS09775 or ACZ81_RS09790 or ACZ81_RS09780.
Subsystem: aerobic respiration I (cytochrome c)

- FAD + Succinate + H+ → Fumarate + FADH2 in the cytosol_0. Succinate:(acceptor) oxidoreductase (EC 1.3.99.1), encoded by ACZ81_RS09785 or ACZ81_RS09775 or ACZ81_RS09790 or ACZ81_RS09780.
- (3S)-Citryl-CoA ⇌ Acetyl-CoA + Oxaloacetate + H+ in the cytosol_0. 3S citryl CoA oxaloacetate lyase acetyl CoA forming (EC 4.1.3.34), encoded by ACZ81_RS08580.
Subsystem: Carbon fixation pathways in prokaryotes

- NAD + CoA + 2-Oxoglutarate → NADH + CO2 + Succinyl-CoA in the cytosol_0. 2 Oxoglutarate dehydrogenase complex (EC 1.2.1.M9, 1.2.4.2, 1.8.1.4), encoded by ACZ81_RS09795 or ACZ81_RS09800.
Subsystem: superpathway of cytosolic glycolysis (plants), pyruvate dehydrogenase and TCA cycle

- ATP + Sedoheptulose7-phosphate → ADP + H+ + Sedoheptulose 1,7-bisphosphate in the cytosol_0. ATP:Sedoheptulose 7-phosphate 1-phosphotransferase (EC 2.7.1.11), encoded by ACZ81_RS10020.
Subsystem: sedoheptulose bisphosphate bypass

- NADP + D-glucose-6-phosphate → NADPH + H+ + 6-phospho-D-glucono-1-5-lactone in the cytosol_0. D glucose 6 phosphate NADP plus 1 oxidoreductase (EC 1.1.1.363, 1.1.1.49), encoded by ACZ81_RS11755.
Subsystem: pentose phosphate pathway (oxidative branch) I

- H2O + LacCer ⇌ Galactose + Glucocerebroside in the cytosol_0. beta-D-Galactosyl-1,4-beta-D-glucosylceramide galactohydrolase (EC 3.2.1.23), encoded by ACZ81_RS01185.
- H2O + LacCer ⇌ beta D-Galactose + Glucocerebroside in the cytosol_0. beta-D-Galactosyl-1,4-beta-D-glucosylceramide galactohydrolase (EC 3.2.1.23), encoded by ACZ81_RS01185.
Subsystem: Sphingolipid metabolism

- H2O + Isochorismate → Pyruvate + 2,3-Dihydroxy-2,3-dihydrobenzoate in the cytosol_0. Isochorismate pyruvate-hydrolase (EC 3.3.2.1), encoded by ACZ81_RS12425 or ACZ81_RS12430.
Subsystem: Biosynthesis of siderophore group nonribosomal peptides

- H+ + 6-Oxohexanoate ⇌ H2O + Cyclohexan-1,2-dione in the cytosol_0. cyclohexane 1 2 dione acylhydrolase decyclizing (EC 3.7.1.11), encoded by ACZ81_RS05490.
- H2O + O2 + Cyclohexanamine → NH3 + H2O2 + Cyclohexanone in the cytosol_0. Cyclohexylamine:oxygen oxidoreductase (deaminating) (EC 1.4.3.12), encoded by ACZ81_RS13140.
Subsystem: Caprolactam degradation

- D-Arabinose5-phosphate ⇌ D-Ribulose5-phosphate in the cytosol_0. D arabinose 5 phosphate aldose ketose isomerase (EC 5.3.1.13), encoded by ACZ81_RS03755 or ACZ81_RS11850.
Subsystem: superpathway of (Kdo)2-lipid A biosynthesis

- H2O + PPi → 2 Phosphate + H+ in the cytosol_0. diphosphate phosphohydrolase (EC 3.6.1.1), encoded by ACZ81_RS04010 or ACZ81_RS02940 or ACZ81_RS00895.
Subsystem: (aminomethyl)phosphonate degradation

- H2O + NAD + Fluoroacetaldehyde ⇌ NADH + 2 H+ + HFA in the cytosol_0. fluoroacetaldehyde:NAD+ oxidoreductase (EC 1.2.1.69), encoded by ACZ81_RS01895.
- L-Threonine + Fluoroacetaldehyde ⇌ Acetaldehyde + 4-Fluoro-L-threonine in the cytosol_0. fluoroacetaldehyde:L-threonine aldehydetransferase (EC 2.2.1.8), encoded by ACZ81_RS02035.
Subsystem: fluoroacetate and fluorothreonine biosynthesis

- cis-2-Chlorodienelactone ⇌ trans-2-Chlorodienelactone in the cytosol_0. cis 2 Chloro 4 carboxymethylenebut 2 en 1 4 olide cis trans isomerase (EC 5.2.1.10), encoded by ACZ81_RS05495.
Subsystem: Chlorocyclohexane and chlorobenzene degradation

- CTP + Ciliatine → PPi + H+ + CMPciliatine in the cytosol_0. CTP:ethanolamine-phosphate cytidylyltransferase (EC 2.7.7.14), encoded by ACZ81_RS09325.
Subsystem: Phosphonate and phosphinate metabolism

- H2O + 6-Oxo-2-hydroxycyclohexane-1-carboxyl-CoA ⇌ H+ + 3-Hydroxypimelyl-CoA in the cytosol_0. rxn03872 (EC 3.1.2.-, 3.7.1.21), encoded by ACZ81_RS16350.
Subsystem: anaerobic aromatic compound degradation (Thauera aromatica)

- H2O + NAD + beta-Alanopine ⇌ NADH + Pyruvate + H+ + beta-Alanine in the cytosol_0. N D 1 carboxyethyl beta alanine NAD plus oxidoreductase beta alanine forming (EC 1.5.1.26), encoded by ACZ81_RS02710.
Subsystem: pyruvate fermentation to opines

- H2O + Lauroyl-CoA → CoA + H+ + ddca in the cytosol_0. lauroyl CoA hydrolase (EC 3.1.2.2), encoded by ACZ81_RS10170.
Subsystem: sporopollenin precursors biosynthesis

- S-Adenosyl-L-methionine + Cycloartenol ⇌ S-Adenosyl-homocysteine + H+ + 24-Methylenecycloartanol in the cytosol_0. rxn07312 (EC 2.1.1.41), encoded by ACZ81_RS02825.
- S-Adenosyl-L-methionine + Zymosterol ⇌ S-Adenosyl-homocysteine + H+ + Fecosterol in the cytosol_0. S-Adenosyl-L-methionine:zymosterol C-methyltransferase (EC 2.1.1.41), encoded by ACZ81_RS02825.
Subsystem: Steroid biosynthesis

- CO2 + Acetophenone ⇌ H+ + Benzoyl acetate in the cytosol_0. acetophenone carbon dioxide ligase ADP forming (EC 6.4.1.-, 6.4.1.8), encoded by ACZ81_RS08265.
Subsystem: Ethylbenzene degradation

- Pyruvate + L-Aspartate4-semialdehyde → 2 H2O + H+ + Dihydrodipicolinate in the cytosol_0. L Aspartate 4 semialdehyde hydro lyase adding pyruvate and cyclizing (EC 4.2.1.52), encoded by ACZ81_RS10760.
Subsystem: L-lysine biosynthesis I

- ATP + Dephospho-CoA → Adenine + 2'-(5''-triphosphoribosyl)-3'-dephospho-CoA in the cytosol_0. ATP 3 dephospho CoA 5 triphosphoribosyltransferase (EC 2.4.2.52, 2.7.8.25), encoded by ACZ81_RS13980.
Subsystem: citrate lyase activation

- NADH + FMN + 2 H+ → NAD + FMNH2 in the cytosol_0. FMNH2:NAD+ oxidoreductase (EC 1.5.1.-, 1.5.1.29, 1.5.1.39), encoded by ACZ81_RS17435.
- NADPH + FMN + 2 H+ → NADP + FMNH2 in the cytosol_0. FMNH2:NADP+ oxidoreductase (EC 1.5.1.-, 1.5.1.29, 1.5.1.38), encoded by ACZ81_RS17435.
Subsystem: Butirosin and neomycin biosynthesis

- Glycerol-3-phosphate + strcoa → CoA + 1-octadecanoyl-sn-glycerol 3-phosphate in the cytosol_0. acyl CoA sn glycerol 3 phosphate 1 O acyltransferase (EC 2.3.1.15), encoded by ACZ81_RS19590.
Subsystem: superpathway of phospholipid biosynthesis I (bacteria)

- L-Arginine + Glyceraldehyde3-phosphate → Phosphate + H+ + L-N2-(2-Carboxyethyl)arginine in the cytosol_0. rxn03762 (EC 2.5.1.66), encoded by ACZ81_RS03795.
Subsystem: Clavulanic acid biosynthesis

- S-Adenosyl-L-methionine + Sarcosine ⇌ S-Adenosyl-homocysteine + H+ + Dimethylglycine in the cytosol_0. S-adenosyl-L-methionine:sarcosine N-methyltransferase (EC 2.1.1.-, 2.1.1.156, 2.1.1.157), encoded by ACZ81_RS09375.
- S-Adenosyl-L-methionine + Dimethylglycine ⇌ S-Adenosyl-homocysteine + H+ + BET in the cytosol_0. S-adenosyl-L-methionine:N,N-dimethylglycine N-methyltransferase (EC 2.1.1.-, 2.1.1.157, 2.1.1.161), encoded by ACZ81_RS09375.
Subsystem: glycine betaine biosynthesis IV (from glycine)

- 2 GSH + 15(S)-HPETE ⇌ H2O + Oxidized glutathione + 15(S)-HETE in the cytosol_0. Glutathione: 15-HPETE oxidoreductase (EC 1.11.1.9), encoded by ACZ81_RS11035 or ACZ81_RS14855 or ACZ81_RS09940.
- 2 GSH + 5(S)-HPETE ⇌ H2O + Oxidized glutathione + 5-HETE in the cytosol_0. Glutathione: 5-HPETE oxidoreductase (EC 1.11.1.9), encoded by ACZ81_RS14855 or ACZ81_RS09940 or ACZ81_RS11035.
Subsystem: Arachidonic acid metabolism

- Formamide ⇌ H2O + HCN in the cytosol_0. formamide hydro lyase cyanide forming (EC 2.7.1.59, 4.2.1.66, 5.1.3.8), encoded by ACZ81_RS11875.
- (Z)-Phenylacetaldehyde oxime ⇌ H2O + Benzyl cyanide in the cytosol_0. (Z)-phenylacetaldehyde-oxime hydro-lyase (EC 4.99.1.7), encoded by ACZ81_RS02425.
Subsystem: Cyanoamino acid metabolism

- S-Adenosyl-L-methionine + 16-Methoxy-2,3-dihydro-3-hydroxytabersonine ⇌ S-Adenosyl-homocysteine + H+ + Deacetoxyvindoline in the cytosol_0. S Adenosyl L methionine 16 methoxy 2 3 dihydro 3 hydroxytabersonine N methyltransferase (EC 2.1.1.99), encoded by ACZ81_RS17825.
Subsystem: Indole alkaloid biosynthesis

- H+ + Selenophosphate + L-Seryl-tRNA(Sec) → Phosphate + L-Selenocysteinyl-tRNA(Sec) in the cytosol_0. selenophosphate L seryl tRNASec selenium transferase (EC 2.9.1.1), encoded by ACZ81_RS00530.
Subsystem: Selenocompound metabolism

- ATP + Phytate → ADP + 5-PP-InsP5 in the cytosol_0. ATP 1D myo inositol hexakisphosphate 5 phosphotransferase (EC 2.7.4.21), encoded by ACZ81_RS10675.
- ATP + Phytate → ADP + 1-Diphosinositol pentakisphosphate in the cytosol_0. ATP:1D-myo-inositol-hexakisphosphate phosphotransferase (EC 2.7.4.21), encoded by ACZ81_RS10675.
Subsystem: inositol diphosphates biosynthesis

- O2 + H2O2 → 2 H+ + 2 O2- in the cytosol_0. Superoxide:superoxide oxidoreductase (EC 1.15.1.1), encoded by ACZ81_RS05890 or ACZ81_RS14985.
Subsystem: superoxide radicals degradation

- H2O + GTP → Formate + H+ + 7,8-Dihydroneopterin 3'-triphosphate in the cytosol_0. GTP 7,8-8,9-dihydrolase (EC 3.5.4.16), encoded by ACZ81_RS18665 or ACZ81_RS18145.
- Farnesylfarnesylgeraniol + 1-4-Dihydroxy-2-naphthoate → 2-Demethylmenaquinol 8 + CO2 + PPi in the cytosol_0. 1,4-dihydroxy-2-naphthoate octaprenyltransferase (EC 2.5.1.74), encoded by unknown gene.
Subsystem: superpathway of chorismate metabolism

- H2O + NAD + 1-Hydroxy-2-naphthaldehyde ⇌ NADH + 2 H+ + 1-Hydroxy-2-naphthoate in the cytosol_0. rxn03921 (EC 1.2.1.-), encoded by ACZ81_RS12305 or ACZ81_RS06525.
- H2O + NAD + o-Formylbenzoic acid ⇌ NADH + 2 H+ + Phthalate in the cytosol_0. 2 formylbenzoate NAD plus oxidoreductase (EC 1.2.1.78), encoded by ACZ81_RS12305 or ACZ81_RS06525.
Subsystem: Polycyclic aromatic hydrocarbon degradation

- 7alpha,12alpha-Dihydroxy-3-oxochol-4-enoate ⇌ H2O + 12alpha-Hydroxy-3-oxochola-4,6-dienoate in the cytosol_0. 7alpha,12alpha-dihydroxy-3-oxochol-4-enoate hydro-lyase (EC 4.2.1.106), encoded by ACZ81_RS04575.
Subsystem: bile acid 7alpha-dehydroxylation

- 3 H+ + 3 Malonyl-CoA + Isovaleryl-CoA → 4 CoA + 3 CO2 + 3-Methyl-1-(2,4,6-trihydroxyphenyl)butan-1-one in the cytosol_0. Isovaleryl-CoA:malonyl-CoA acyltransferase (EC 2.3.1.156), encoded by ACZ81_RS08655 or ACZ81_RS08280.
Subsystem: lupulone and humulone biosynthesis

- ACTN ⇌ (S)-Acetoin in the cytosol_0. Acetoin racemase (EC 5.1.2.4), encoded by ACZ81_RS01925.
- ATP + CoA + Acetoacetate → PPi + AMP + H+ + Acetoacetyl-CoA in the cytosol_0. Acetoacetate:CoA ligase (AMP-forming) (EC 6.2.1.16), encoded by ACZ81_RS12595 or ACZ81_RS16200 or ACZ81_RS11530 or ACZ81_RS03600 or ACZ81_RS12340 or ACZ81_RS03410.
Subsystem: Butanoate metabolism

- Kanosamine 6-phosphate ⇌ Aminofructose 6-phosphate in the cytosol_0. rxn04442 (EC 5.3.1.-), encoded by ACZ81_RS11880.
Subsystem: Biosynthesis of ansamycins

- Isopentenyldiphosphate + Farnesyldiphosphate → PPi + H+ + trans,trans,cis-Geranylgeranyl diphosphate in the cytosol_0. Farnesyl diphosphate Isopentenyl diphosphate farnesyl cistransferase (EC 2.5.1.-), encoded by ACZ81_RS04850.
Subsystem: rubber biosynthesis

- H2O + 3 ATP + L-Cysteine + L-Valine + L-2-Aminoadipate → 3 PPi + 3 AMP + 6 H+ + ACV in the cytosol_0. L 2 aminohexanedioate L cysteine L valine ligase AMP forming valine inverting (EC 6.3.2.26), encoded by ACZ81_RS14915.
Subsystem: Penicillin and cephalosporin biosynthesis

- DMAPP + Leachianone G → PPi + H+ + Sophoraflavanone G in the cytosol_0. dimethylallyl-diphosphate:leachianone-G 2''-dimethylallyltransferase (EC 2.5.1.71), encoded by ACZ81_RS18305.
Subsystem: sophoraflavanone G biosynthesis

- GDP-4-dehydro-D-rhamnose ⇌ GDP-4-keto-6-L-deoxygalactose in the cytosol_0. rxn04865 (EC 1.1.1.271, 5.-.-.-), encoded by ACZ81_RS17085.
Subsystem: colanic acid building blocks biosynthesis

- Phosphoenolpyruvate + Glycerone ⇌ Pyruvate + Glycerone-phosphate in the cytosol_0. Phosphoenolpyruvate:glycerone phosphotransferase (EC 2.7.1.121), encoded by ACZ81_RS03710.
Subsystem: glycerol degradation V

- NADP + S-(Hydroxymethyl)glutathione ⇌ NADPH + H+ + S-Formylglutathione in the cytosol_0. S-(hydroxymethyl)glutathione:NADP+ oxidoreductase (EC 1.1.1.284), encoded by ACZ81_RS15075.
Subsystem: formaldehyde oxidation II (glutathione-dependent)

- NAD + 6-Phospho-D-gluconate → NADH + CO2 + D-Ribulose5-phosphate in the cytosol_0. rxn11040 (EC 1.1.1.343, 1.1.1.44), encoded by ACZ81_RS11705.
Subsystem: heterolactic fermentation

- CTP + N-Methylethanolamine phosphate → PPi + CDP-N-methylethanolamine in the cytosol_0. CTP:N-methylethanolamine-phosphate cytidylyltransferase (EC 2.7.7.57), encoded by ACZ81_RS02745.
Subsystem: superpathway of phospholipid biosynthesis II (plants)

- L-Alanine + H+ + Pimeloyl-CoA → CoA + CO2 + 8-Amino-7-oxononanoate in the cytosol_0. 6 Carboxyhexanoyl CoA L alanine C carboxyhexanoyltransferase decarboxylating (EC 2.3.1.47), encoded by ACZ81_RS06670.
- S-Adenosyl-L-methionine + 8-Amino-7-oxononanoate ⇌ 7-8-Diaminononanoate + S-Adenosyl-4-methylthio-2-oxobutanoate in the cytosol_0. S-Adenosyl-L-methionine:8-amino-7-oxononanoate aminotransferase (EC 2.6.1.62), encoded by ACZ81_RS06660.
Subsystem: Biotin metabolism

- ATP + NH3 + 4-Methylene-L-glutamate → PPi + AMP + 2 H+ + 4-Methylene-L-glutamine in the cytosol_0. 4-Methylene-L-glutamate:ammonia ligase (AMP-forming) (EC 6.3.1.7), encoded by ACZ81_RS17830.
Subsystem: C5-Branched dibasic acid metabolism

- D-Lactate + Ubiquinone-8 → Pyruvate + Ubiquinol-8 in the cytosol_0. D-lactate dehydrogenase (EC 1.1.-.-, 1.1.2.4, 1.1.5.-), encoded by ACZ81_RS16060 or ACZ81_RS09935 or ACZ81_RS12895.
Subsystem: superpathway of methylglyoxal degradation

- H2O + 3-Ketolactose ⇌ beta-D-Glucose + 3-Keto-beta-D-galactose in the cytosol_0. 3-Ketolactose galactohydrolase (EC 3.2.1.23), encoded by ACZ81_RS01185.
Subsystem: lactose degradation II

- Violaxanthin ⇌ Neoxanthin in the cytosol_0. violaxanthin-neoxanthin isomerase (epoxide-opening) (EC 5.3.99.9), encoded by ACZ81_RS01630.
- 9'-cis-Neoxanthin ⇌ 9-cis-Violaxanthin in the cytosol_0. violaxanthin neoxanthin isomerase epoxide opening (EC 5.3.99.9), encoded by ACZ81_RS01630.
Subsystem: Carotenoid biosynthesis

- Isopentenyldiphosphate + Geranylgeranyl diphosphate → PPi + H+ + pendp in the cytosol_0. geranylgeranyl diphosphate isopentenyl diphosphate transtransferase (EC 2.5.1.81), encoded by ACZ81_RS02670.
Subsystem: ophiobolin F biosynthesis

- NADH + H+ + Chloral hydrate ⇌ H2O + NAD + Trichloroethanol in the cytosol_0. Trichloroethanol:NAD+ oxidoreductase (EC 1.1.1.1), encoded by ACZ81_RS08955 or ACZ81_RS15785 or ACZ81_RS01595 or ACZ81_RS07000 or ACZ81_RS02770.
Subsystem: Metabolism of xenobiotics by cytochrome P450

- NADP + Acetoacetate + CoM → NADPH + CO2 + 2-Oxopropyl-CoM in the cytosol_0. 2 mercaptoethanesulfonate acetoacetate NADP plus oxidoreductase decarboxylating (EC 1.8.1.5), encoded by ACZ81_RS09235.
Subsystem: propene degradation

- CMP-N-acetylneuraminate + GM3 ⇌ CMP + H+ + GD3 in the cytosol_0. CMP N acetylneuraminate alpha N acetylneuraminyl 2 3 beta D galactoside alpha 2 8 N acetylneuraminyltransferase (EC 2.4.99.8), encoded by ACZ81_RS12995.
- H2O + GM1 ⇌ Galactose + GM2 in the cytosol_0. D Galactosyl N acetyl D galactosaminyl N acetylneuraminyl D galactosyl D glucosylceramide galactohydrolase (EC 3.2.1.23), encoded by ACZ81_RS01185.
Subsystem: Glycosphingolipid biosynthesis - ganglio series

- Pyrazole + O-Acetyl-L-serine ⇌ Acetate + H+ + beta-Pyrazol-1-ylalanine in the cytosol_0. O3-acetyl-L-serine:pyrazole 1-(2-amino-2-carboxyethyl)transferase (EC 2.5.1.51), encoded by ACZ81_RS07350.
Subsystem: beta-pyrazole-1-ylalanine biosynthesis

- S-Adenosyl-L-methionine + Catechol ⇌ S-Adenosyl-homocysteine + H+ + Guaiacol in the cytosol_0. S-Adenosyl-L-methionine:catechol O-methyltransferase (EC 2.1.1.6), encoded by ACZ81_RS18875.
Subsystem: guaiacol biosynthesis

- Homocysteine + S-Methyl-L-methionine ⇌ 2 L-Methionine + H+ in the cytosol_0. S methylmethionine homocysteine transmethylase (EC 2.1.1.10), encoded by ACZ81_RS18645.
Subsystem: L-methionine salvage from L-homocysteine

- ATP + CoA + ocdca → PPi + AMP + H+ + strcoa in the cytosol_0. acyl coenzyme A ligase (EC 6.2.1.3), encoded by ACZ81_RS12595 or ACZ81_RS12340 or ACZ81_RS03410 or ACZ81_RS11530 or ACZ81_RS16200 or ACZ81_RS03600.
- ATP + CoA + Myristic acid → PPi + AMP + H+ + Myristoyl-CoA in the cytosol_0. acyl coenzyme A ligase (EC 6.2.1.3), encoded by ACZ81_RS03600 or ACZ81_RS16200 or ACZ81_RS11530 or ACZ81_RS03410 or ACZ81_RS12340 or ACZ81_RS12595.
Subsystem: long-chain fatty acid activation

- NADPH + H+ + N2-Acetyl-L-aminoadipyl-delta-phosphate → NADP + Phosphate + N2-Acetyl-L-aminoadipate semialdehyde in the cytosol_0. rxn04658 (EC 1.2.1.-), encoded by ACZ81_RS06525 or ACZ81_RS12305.
Subsystem: L-lysine biosynthesis V

- FADH2 + Methacrylyl-CoA → FAD + H+ + Isobutyryl-CoA in the cytosol_0. isobutyryl CoA dehydrogenase (EC 1.3.8.-), encoded by ACZ81_RS11295 or ACZ81_RS09955 or ACZ81_RS00445 or ACZ81_RS11100 or ACZ81_RS13940 or ACZ81_RS14115 or ACZ81_RS08660.
Subsystem: L-valine degradation I

- Farnesyldiphosphate → PPi + H+ + alpha-Farnesene in the cytosol_0. 2E 6E farnesyl diphosphate lyase 3E 6E alpha farnesene forming (EC 4.2.3.46), encoded by ACZ81_RS05865.
Subsystem: Sesquiterpenoid and triterpenoid biosynthesis

- H2O + Biuret ⇌ NH3 + Allophanate in the cytosol_0. biuret amidohydrolase (EC 3.5.1.84), encoded by ACZ81_RS00100.
Subsystem: Atrazine degradation

- Malonyl-CoA + Isotrifoliin → CoA + Quercetin 3-O-malonylglucoside in the cytosol_0. malonyl-CoA:flavonol-3-O-beta-D-glucoside 6''-O-malonyltransferase (EC 2.3.1.116), encoded by ACZ81_RS10155.
Subsystem: Flavone and flavonol biosynthesis

- ATP + Decanoate + ACP → PPi + AMP + H+ + Decanoyl-ACP in the cytosol_0. acyl-[acyl-carrier-protein] synthetase  (n-C10:0) (EC 6.2.1.20), encoded by ACZ81_RS08570 or ACZ81_RS05120.
Subsystem: 9-decynoate biosynthesis

- 2 H2O + ATP + CO2 + Acetone → 2 Phosphate + AMP + 4 H+ + Acetoacetate in the cytosol_0. acetone:carbon-dioxide ligase (AMP-forming) (EC 6.4.1.6), encoded by ACZ81_RS09675.
Subsystem: acetone degradation II (to acetoacetate)

- 2-Oxoglutarate + dTDP-4-amino-4,6-dideoxy-D-galactose ⇌ L-Glutamate + dTDP-4-oxo-6-deoxy-D-glucose in the cytosol_0. dTDP-4-amino-4,6-dideoxy-D-galactose:2-oxoglutarate aminotransferase (EC 2.6.1.-, 2.6.1.33, 2.6.1.59), encoded by ACZ81_RS06660.
Subsystem: enterobacterial common antigen biosynthesis

- HCN + Mercaptopyruvate ⇌ Pyruvate + H+ + Thiocyanate in the cytosol_0. 3-mercaptopyruvate:cyanide sulfurtransferase (EC 2.8.1.2), encoded by ACZ81_RS06665.
Subsystem: L-cysteine degradation III

- H2O + Geranyldiphosphate → PPi + H+ + Linalool in the cytosol_0. geranyl-diphosphate diphosphate-lyase [(3R)-linalool-forming] (EC 4.2.3.26), encoded by ACZ81_RS09425 or ACZ81_RS02065.
Subsystem: Monoterpenoid biosynthesis

- ATP + CoA + Propionate → PPi + AMP + H+ + Propionyl-CoA in the cytosol_0. Propanoate:CoA ligase (AMP-forming) (EC 6.2.1.1, 6.2.1.17), encoded by ACZ81_RS07070.
Subsystem: beta-alanine biosynthesis II

- D-Glucose + D-Fructose ⇌ Gluconolactone + Sorbitol in the cytosol_0. D-Glucose:D-fructose oxidoreductase (EC 1.1.99.28), encoded by ACZ81_RS15750.
Subsystem: sorbitol biosynthesis II

- 3 S-Adenosyl-L-methionine ⇌ 4 H+ + 3 5-Methylthioadenosine + Nicotianamine in the cytosol_0. S adenosyl L methionine S adenosyl L methionine 3 amino 3 carboxypropyltransferase (EC 2.5.1.43), encoded by ACZ81_RS10910.
Subsystem: 2'-deoxymugineic acid phytosiderophore biosynthesis

- H2O2 + 2-Oxo-6-aminocaproate → H2O + CO2 + 5-Aminopentanoate in the cytosol_0. RXN-8243, encoded by unknown gene.
Subsystem: L-lysine degradation VII

- NAD + 2 Fe2+ + H+ ⇌ 2 fe3 + NADH in the cytosol_0. Fe2 plus NAD plus oxidoreductase (EC 1.16.1.7), encoded by unknown gene.
Subsystem: iron reduction and absorption

- ADP-L-glycero-D-manno-heptose + kdo2-lipid a + 3 H+ → heptosyl-kdo2-lipidA + ADP in the cytosol_0. heptosyltransferase I (LPS core synthesis) (EC 2.4.-.-), encoded by unknown gene.
- ADP-L-glycero-D-manno-heptose + heptosyl-kdo2-lipidA → heptosyl-heptosyl-kdo2-lipidA + ADP in the cytosol_0. heptosyltransferase II (LPS core synthesis) (EC 2.-.-.-), encoded by unknown gene.
Subsystem: Lipid A-core biosynthesis (E. coli K-12)